One subsystem of Lactobacillus rhamnosus strain Lrh47 (Tjmoutinho/Lactobacillus), a genome-scale metabolic model of Lacticaseibacillus rhamnosus: 10 reactions and 9 genes.
The model file names no subsystems; reactions are grouped by the subsystem or pathway that their identifiers have in BiGG, VMH, KEGG or MetaCyc, so a group may be only a fragment of its pathway.

reaction | equation | compartment | EC | gene rule | PMID
N-Ribosylnicotinamide:orthophosphate ribosyltransferase | Phosphate + N-Ribosylnicotinamide <-> H+ + Nicotinamide + Ribose 1-phosphate | cytosol | 2.4.2.1 | 47715_._280_._peg_._2312 | -
Nicotinamide amidohydrolase | H2O + Nicotinamide -> NH3 + Niacin | cytosol | 3.5.1.19, 3.5.1.4 | 47715_._280_._peg_._2877 | -
Nicotinate D-ribonucleoside:orthophosphate ribosyltransferase | Phosphate + Nicotinate D-ribonucleoside <-> H+ + Niacin + Ribose 1-phosphate | cytosol | 2.4.2.1 | 47715_._280_._peg_._2312 | -
Nicotinate D-ribonucleotide:diphosphate phosphoribosyltransferase | PPi + Nicotinate ribonucleotide <-> PRPP + Niacin | cytosol | 2.4.2.11 | 47715_._280_._peg_._2876 or 47715_._280_._peg_._372 | -
Nicotinate-nucleotide:pyrophosphate phosphoribosyltransferase (carboxylating) | H+ + PRPP + Quinolinate -> CO2 + PPi + Nicotinate ribonucleotide | cytosol | 2.4.2.19 | 47715_._280_._peg_._3056 | -
ATP:nicotinamide-nucleotide adenylyltransferase | ATP + Nicotinate ribonucleotide <-> PPi + Deamido-NAD | cytosol | 2.7.7.1, 2.7.7.18 | 47715_._280_._peg_._1965 or 47715_._280_._peg_._1965 | -
deamido-NAD+:ammonia ligase (AMP-forming) | ATP + NH3 + Deamido-NAD -> NAD + PPi + AMP + 2 H+ | cytosol | 6.3.1.5, 6.3.5.1 | 47715_._280_._peg_._374 | -
ATP:N-ribosylnicotinamide 5'-phosphotransferase | ATP + N-Ribosylnicotinamide <-> ADP + H+ + Nicotinamide ribonucleotide | cytosol | 2.7.1.22 | 47715_._280_._peg_._1119 | -
ATP:nicotinamide-nucleotide adenylyltransferase | ATP + Nicotinamide ribonucleotide <-> NAD + PPi | cytosol | 2.7.7.1, 2.7.7.18 | 47715_._280_._peg_._1965 | -
ATP:NAD+ 2'-phosphotransferase | ATP + NAD <-> NADP + ADP + H+ | cytosol | 2.7.1.23 | 47715_._280_._peg_._1203 | -

Genes: 47715_._280_._peg_._3056, 47715_._280_._peg_._2877, 47715_._280_._peg_._1965, 47715_._280_._peg_._2312, 47715_._280_._peg_._2876, 47715_._280_._peg_._372, 47715_._280_._peg_._1119, 47715_._280_._peg_._1203, 47715_._280_._peg_._374

Subsystem: Nicotinate and nicotinamide metabolism